28131.7 (emmamglass/PATHGENN), a genome-scale metabolic model of Prevotella intermedia: subsystems with one or two reactions
The model file names no subsystems; reactions are grouped by the subsystem or pathway that their identifiers have in BiGG, VMH, KEGG or MetaCyc, so a group may be only a fragment of its pathway.
The model names genes by KEGG entries, such as pfla:Pflav_073950. These are probably homologs, not this organism's own genes.

superpathway of seleno-compound metabolism
1. O3-Acetyl-L-serine acetate-lyase (adding hydrogen sulfide) (rxn35480_c), EC 2.5.1.47
   Selenide + O-Acetyl-L-serine ⇌ Selenocysteine + Acetate  (cytosol)
   Genes: pfla:Pflav_073950

Phosphonate and phosphinate metabolism
1. Phosphonoacetate phosphonohydrolase (rxn00228_c), EC 3.11.1.2
   Fosfonet + H2O → Phosphate + Acetate + H+  (cytosol)
   Genes: smaz:LH19_15825
2. CTP:choline-phosphate cytidylyltransferase (rxn01885_c), EC 2.7.7.15
   2-Trimethylaminoethylphosphonate + CTP ⇌ CMP-2-trimethylaminoethylphosphonate + PPi + H+  (cytosol)
   Genes: pit:PIN17_A0659

Biosynthesis of unsaturated fatty acids
1. rxn07573 (rxn07573_c), EC 1.1.1.-
   3-Oxostearoyl-CoA + NADPH + H+ ⇌ 3-Hydroxystearoyl-CoA + NADP  (cytosol)
   Genes: svc:STVA_45890 or pit:PIN17_0326 or dwd:DSCW_59060

Steroid hormone biosynthesis
1. Estrone 3-sulfate sulfohydrolase (rxn02798_c), EC 3.1.6.1, 3.1.6.2
   Estrone 3-sulfate + H2O → Estrone + Sulfate + H+  (cytosol)
   Genes: meku:HUW50_24125

Kdo transfer to lipid IVA III (Chlamydia)
1. Cmp-3-Deoxy-D-Manno-Oct-2-Ulosonate:(Kdo)2-Lipid Iva 3-Deoxy-D-Manno-Oct-2-Ulosonate Transferase [(2->8) Glycosidic Bond-Forming] (rxn16607_c), EC 2.4.99.14
   CMP-KDO + kdo2-lipid iva ⇌ Kdo3-lipid IVA + CMP + H+  (cytosol)
   Genes: pit:PIN17_A0931 or hor:Hore_18890

Arachidonic acid metabolism
1. Glutathione: 15-HPETE oxidoreductase (rxn04841_c), EC 1.11.1.9
   15(S)-HPETE + 2 GSH → Oxidized glutathione + 15(S)-HETE + H2O  (cytosol)
   Genes: pit:PIN17_A1406 or pit:PIN17_A0601
2. Glutathione: 5-HPETE oxidoreductase (rxn04840_c), EC 1.11.1.9
   5(S)-HPETE + 2 GSH → 5-HETE + H2O + Oxidized glutathione  (cytosol)
   Genes: pit:PIN17_A1406 or pit:PIN17_A0601

molybdenum cofactor biosynthesis
1. Adenylyl-Molybdopterin:Molybdate Molybdate Transferase (Amp-Forming) (rxn16583_c), EC 2.10.1.1
   Molybdate + 5'-O-{[({[(5aR,8R,9aR)-2-amino-4-oxo-6-sulfanyl-7-sulfido-3,5,5a,8,9a,10-hexahydro-4H-pyrano[3,2-g]pteridin-8-yl]methoxy}phosphinato)oxy]phosphinato}adenosine + H+ ⇌ Mo-molybdopterin + H2O + AMP  (cytosol)
   Genes: iva:Isova_2221 or aai:AARI_04680

Butanoate metabolism
1. Atp:Butanoate 1-Phosphotransferase (rxn01236_c), EC 2.7.2.7
   Butyrate + ATP ⇌ Butanoylphosphate + ADP  (cytosol)
   Genes: pit:PIN17_0107
2. Butanoyl-Coa:Phosphate Butanoyltransferase (rxn00871_c), EC 2.3.1.19
   Phosphate + Butyryl-CoA ⇌ Butanoylphosphate + CoA  (cytosol)
   Genes: pmz:HMPREF0659_A5763

nylon-6 oligomer degradation
1. N-(6-Aminohexanoyl)-6-aminohexanoate amidohydrolase (rxn00044_c), EC 3.5.1.46
   N-(6-Aminohexanoyl)-6-aminohexanoate + H2O ⇌ 2 Epsilcapramine  (cytosol)
   Genes: arr:ARUE_c40930

Taurine and hypotaurine metabolism
1. Acetyl-Coa:Phosphate Acetyltransferase (rxn34298_c), EC 2.3.1.8
   Phosphate + Acetyl-CoA ⇌ Acetylphosphate + CoA  (cytosol)
   Genes: pit:PIN17_A0746
2. Acetate Kinase (Ec:2.7.2.1) (rxn34299_c), EC 2.7.2.15
   ATP + Acetate ⇌ ADP + Acetylphosphate  (cytosol)
   Genes: pit:PIN17_A0745

N-Glycan biosynthesis
1. GDPmannose:dolichyl-phosphate O-beta-D-mannosyltransferase (rxn05918_c), EC 2.4.1.83
   Dolichyl phosphate + H+ + GDP-mannose ⇌ Dolichyl phosphate D-mannose + GDP  (cytosol)
   Genes: pit:PIN17_A1170 or dvm:DvMF_0756

pyruvate fermentation to acetate and lactate I
1. Pyruvate Dehydrogenase (rxn30418_c), EC 1.2.1.-, 1.2.1.M10, 1.2.4.1
   NAD + CoA + Pyruvate ⇌ NADH + CO2 + Acetyl-CoA  (cytosol)
   Genes: pit:PIN17_A1430

superpathway of cytosolic glycolysis (plants), pyruvate dehydrogenase and TCA cycle
1. 2-Oxoglutarate dehydrogenase complex (rxn17745_c), EC 1.2.1.M9, 1.2.4.2, 1.8.1.4
   NAD + CoA + 2-Oxoglutarate ⇌ NADH + CO2 + Succinyl-CoA  (cytosol)
   Genes: pit:PIN17_A1430

superpathway of (Kdo)2-lipid A biosynthesis
1. D-Arabinose-5-Phosphate Aldose-Ketose-Isomerase (rxn32044_c), EC 5.3.1.13
   D-Ribulose5-phosphate ⇌ D-Arabinose5-phosphate  (cytosol)
   Genes: pit:PIN17_A1816

Limonene and pinene degradation
1. Perillyl-alcohol:NAD+ oxidoreductase (rxn02772_c), EC 1.1.1.144
   Perillyl alcohol + NAD ⇌ Perillaldehyde + NADH + H+  (cytosol)
   Genes: ag:AAC25032
2. 4-isopropenyl-7-methyloxepan-2-one lactonohydrolase (rxn14136_c), EC 3.1.1.83
   (4S,7R)-4-Isopropenyl-7-methyl-2-oxo-oxepanone + H2O → (3S)-6-Hydroxy-3-isopropenyl-heptanoate + H+  (cytosol)
   Genes: lmoi:VV02_08280

Ascorbate and aldarate metabolism
1. L-Gulono-1,4-lactone lactonohydrolase (rxn32924_c), EC 3.1.1.17, 3.1.1.25
   L-Gulonolactone + H2O ⇌ Gulonate + H+  (cytosol)
   Genes: psl:Psta_4204 or add:HUW48_06260
2. L-ascorbate 6-phosphate lactonase (rxn07492_c), EC 3.1.1.-
   L-Ascorbate 6-phosphate + H2O ⇌ 3-keto-L-gulonate-6-phosphate  (cytosol)
   Genes: meku:HUW50_17530

Caprolactam degradation
1. epsilon-Caprolactone lactonohydrolase (rxn02663_c), EC 3.1.1.-, 3.1.1.17
   2-Oxepanone + H2O → 6-Hydroxyhexanoate + H+  (cytosol)
   Genes: psl:Psta_4204 or lmoi:VV02_08280 or add:HUW48_06260

Biosynthesis of ansamycins
1. 1-deoxy-1-imino-D-erythrose 4-phosphate synthase (rxn38499_c), EC 2.2.1.1
   Aminofructose 6-phosphate + ribose-5-phosphate ⇌ Iminoerythrose 4-phosphate + Sedoheptulose7-phosphate  (cytosol)
   Genes: pit:PIN17_A1360

lactose degradation II
1. 3-Ketolactose Hydrolase (rxn38162_c), EC 3.2.1.23
   3-Ketolactose + H2O ⇌ 3-Keto-beta-D-galactose + beta-D-Glucose  (cytosol)
   Genes: lrs:PX52LOC_03356

Clavulanic acid biosynthesis
1. clavulanate:NADP+ oxidoreductase (rxn14321_c)
   Clavulanate-9-aldehyde + NADPH + H+ ⇌ Clavulanate + NADP  (cytosol)
   Genes: sclf:BB341_07840

Phenylpropanoid biosynthesis
1. S-Adenosyl-L-Methionine:Caffeoyl-Coa 3-O-Methyltransferase (rxn33703_c), EC 2.1.1.104
   5-Hydroxyferuloyl-CoA + S-Adenosyl-L-methionine ⇌ Sinapoyl-CoA + S-Adenosyl-homocysteine + H+  (cytosol)
   Genes: pit:PIN17_A0739

enterobacterial common antigen biosynthesis
1. Udp-N-Acetyl-D-Glucosamine:Undecaprenyl-Phosphate N-Acetyl-D-Glucosamine Phosphotransferase (rxn08040_c), EC 2.7.8.33
   UDP-N-acetylglucosamine + Undecaprenylphosphate ⇌ Undecaprenyl diphospho N-acetyl-glucosamine + UMP  (cytosol)
   Genes: pit:PIN17_A1788 or gur:Gura_3046 or ffa:FFWV33_16615

Styrene degradation
1. Acrylamidase (rxn38278_c), EC 3.5.1.4
   Acrylamide + H2O → Acrylate + NH3  (cytosol)
   Genes: lagg:B0E33_10030

Tryptophan metabolism
1. Indole Acetamide Hydrolase (rxn38702_c), EC 3.5.1.4
   Indole-3-acetamide + H2O → Indoleacetate + NH3  (cytosol)
   Genes: lagg:B0E33_10030
2. L-Tryptophan Indole-Lyase (Deaminating; Pyruvate-Forming) (rxn00473_c), EC 4.1.99.1
   L-Tryptophan + H2O ⇌ indol + NH3 + Pyruvate  (cytosol)
   Genes: pit:PIN17_A1377

Aminobenzoate degradation
1. Acylamide aminohydrolase (rxn03869_c), EC 3.5.1.4
   Benzamide + H2O → Benzoate + NH3  (cytosol)
   Genes: lagg:B0E33_10030

Tyrosine metabolism
1. 3-Fumarylpyruvate Fumarylhydrolase (rxn00801_c), EC 3.7.1.-, 3.7.1.20, 3.7.1.5
   3-Fumarylpyruvate + H2O → Pyruvate + H+ + Fumarate  (cytosol)
   Genes: bfb:VU15_18020

dTDP-3-acetamido-alpha-D-fucose biosynthesis
1. Dtdp-3-Amino-3,6-Dideoxy-Alpha-D-Galactopyranose:2-Oxoglutarate Aminotransferase (rxn16665_c), EC 2.6.1.90
   dTDP-3-amino-3,6-dideoxy-alpha-D-galactopyranose + 2-Oxoglutarate ⇌ TDP-3-keto-6-deoxy--alphaD-galactose + L-Glutamate  (cytosol)
   Genes: ag:AAS55722
2. Dtdp-4-Dehydro-6-Deoxy-Alpha-D-Glucopyranose:Dtdp-3-Dehydro-6-Deoxy-Alpha-D-Galactopyranose Isomerase (rxn16742_c), EC 5.3.2.3
   dTDP-4-oxo-6-deoxy-D-glucose ⇌ TDP-3-keto-6-deoxy--alphaD-galactose  (cytosol)
   Genes: ag:AAS55720

cyanate degradation
1. Carbonic acid hydro-lyase (rxn37640_c), EC 4.2.1.1
   H+ + H2CO3 ⇌ H2O + CO2  (cytosol)
   Genes: alg:AQULUS_11450

Fluorobenzoate degradation
1. 5-fluoromuconolactone lactonohydrolase (rxn07908_c), EC 3.1.1.45
   5-Fluoromuconolactone + H2O ⇌ F- + 2 H+ + Maleylacetate  (cytosol)
   Genes: thc:TCCBUS3UF1_17280
2. 4-fluoromuconolactone lactonohydrolase (rxn07909_c), EC 3.1.1.45
   4-Fluoromuconolactone + H2O ⇌ 2 H+ + F- + Maleylacetate  (cytosol)
   Genes: thc:TCCBUS3UF1_17280

Lipoic acid metabolism
1. octanoyl-[acp]:protein N6-octanoyltransferase (rxn07580_c), EC 2.3.1.181
   Apoprotein + Octanoyl-ACP ⇌ Protein N6-(octanoyl)lysine + H+ + ACP  (cytosol)
   Genes: pah:Poras_1205

Pentose and glucuronate interconversions
1. CTP:D-ribitol-5-phosphate cytidylyltransferase (rxn02089_c), EC 2.7.7.40
   Ribitol 5-phosphate + CTP ⇌ CDP-ribitol + PPi  (cytosol)
   Genes: pit:PIN17_A0151
2. UTP:alpha-D-glucose-1-phosphate uridylyltransferase (rxn00213_c), EC 2.7.7.9
   UTP + Glucose-1-phosphate → PPi + UDP-glucose  (cytosol)

Polycyclic aromatic hydrocarbon degradation
1. 1-hydroxy-2-naphthoate:oxygen 1,2-oxidoreductase (decyclizing) (rxn07472_c), EC 1.13.11.38
   1-Hydroxy-2-naphthoate + O2 → cis-2'-Carboxybenzalpyruvate + H+  (cytosol)
   Genes: mye:AB431_15665

Inositol phosphate metabolism
1. Scyllo-Inositol:Nad+ Oxidoreductase (rxn16800_c), EC 1.1.1.-, 1.1.1.370
   scyllo-Inositol + NAD ⇌ 2-Inosose + NADH + H+  (cytosol)
   Genes: psac:PSM36_1243
2. Myo-Inositol-Hexaphosphate 3-Phosphohydrolase (rxn28543_c), EC 3.1.3.62, 3.1.3.8
   Phytate + H2O ⇌ Inositol 1,2,4,5,6-pentakisphosphate + Phosphate  (cytosol)
   Genes: csg:Cylst_0653

Butirosin and neomycin biosynthesis
1. FMNH2:NAD+ oxidoreductase (rxn03974_c), EC 1.5.1.-, 1.5.1.29, 1.5.1.39
   FMNH2 + NAD ⇌ NADH + FMN + H+  (cytosol)
   Genes: pdn:HMPREF9137_2494
2. FMN reductase (rxn13939_c), EC 1.5.1.-, 1.5.1.29, 1.5.1.38
   NADPH + FMN + H+ ⇌ NADP + FMNH2  (cytosol)
   Genes: pdn:HMPREF9137_2494

Chloroalkane and chloroalkene degradation
1. Reduced Ferredoxin:Acetylene Oxidoreductase (Atp-Hydrolysing) (rxn06926_c), EC 1.18.6.1
   Ethyne + H2O + ATP + H+ + Reducedferredoxin ⇌ Ethylene + ADP + Phosphate + Oxidizedferredoxin  (cytosol)
   Genes: cki:Calkr_1798 or taci:TDSAC_1033

superpathway of phospholipid biosynthesis I (bacteria)
1. Acyl-Coa:Sn-Glycerol-3-Phosphate 1-O-Acyltransferase (rxn10204_c), EC 2.3.1.15
   strcoa + Glycerol-3-phosphate → 1-octadecanoyl-sn-glycerol 3-phosphate + CoA  (cytosol)

iron reduction and absorption
1. RXN-9458.ce (rxn25583_c)
   2 Fe2+ [extracellular] → 2 Fe2+ [cytosol]